AGORA2 Gardnerella vaginalis 14019 MetR: Ubiquinone and other terpenoid-quinone biosynthesis
Organism: Gardnerella vaginalis 14019 MetR
20 reactions.
Reactions are grouped by the subsystem they have in other AGORA2 strains.

- 2-Demethylmenaquinone 8 + S-Adenosyl-L-methionine => S-Adenosyl-L-homocysteine + H+ + Menaquinone 8 in the cytoplasm. S-adenosylmethione:2-demthylmenaquinone methyltransferase (menaquinone 8), no gene assigned.
- chorismate => 4-hydroxybenzoate + Pyruvate in the cytoplasm. Chorismate pyruvate lyase (EC 4.1.3.40), no gene assigned. MetaNetX MNXR1161.
- 4-hydroxybenzoate + all-trans-Octaprenyl diphosphate => 3-Octaprenyl-4-hydroxybenzoate + Diphosphate in the cytoplasm. Hydroxybenzoate octaprenyltransferase (EC 2.5.1.39), no gene assigned. MetaNetX MNXR55621.
- 3-Octaprenyl-4-hydroxybenzoate + H+ => 2-Octaprenylphenol + CO2 in the cytoplasm. Octaprenyl-hydroxybenzoate decarboxylase (EC 4.1.1.-), no gene assigned. MetaNetX MNXR3978.
- 2-Octaprenylphenol + H+ + NADPH + O2 => 2-Octaprenyl-6-hydroxyphenol + H2O + NADP+ in the cytoplasm. R04987 (EC 1.14.13.-), no gene assigned. MetaNetX MNXR15867.
- 2-Octaprenyl-6-hydroxyphenol + S-Adenosyl-L-methionine => 2-Octaprenyl-6-methoxyphenol + S-Adenosyl-L-homocysteine + H+ in the cytoplasm. 2-octaprenyl-6-hydroxyphenol methylase (EC 2.1.1.222, 2.1.1.64), no gene assigned. MetaNetX MNXR3953.
- 2-Octaprenyl-6-methoxyphenol + 0.5 O2 => 2-Octaprenyl-6-methoxy-1,4-benzoquinol in the cytoplasm. 2-octaprenyl-6-methoxyphenol hydroxylase, no gene assigned. MetaNetX MNXR69589.
- 2-Octaprenyl-6-methoxy-1,4-benzoquinol + S-Adenosyl-L-methionine => 2-Octaprenyl-3-methyl-6-methoxy- 1,4-benzoquinol + S-Adenosyl-L-homocysteine + H+ in the cytoplasm. 2-Octaprenyl-6-methoxy-benzoquinol methylase (EC 2.1.1.201), no gene assigned. MetaNetX MNXR69584.
- 2-Octaprenyl-3-methyl-6-methoxy- 1,4-benzoquinol + 0.5 O2 => 2-Octaprenyl-3-methyl-5-hydroxy-6-methoxy-1,4-benzoquinol in the cytoplasm. 2-Octaprenyl-3-methyl-6-methoxy-1,4-benzoquinol hydroxylase, no gene assigned.
- 2-Octaprenyl-3-methyl-5-hydroxy-6-methoxy-1,4-benzoquinol + S-Adenosyl-L-methionine => S-Adenosyl-L-homocysteine + H+ + Ubiquinol-8 in the cytoplasm. 3-Dimethylubiquinonol 3-methyltransferase (EC 2.1.1.64), no gene assigned. MetaNetX MNXR1632.
- 2-Octaprenyl-3-methyl-6-methoxy- 1,4-benzoquinol + 2 ATP + 3 H2O + NAD+ => 2-Octaprenyl-3-methyl-5-hydroxy-6-methoxy-1,4-benzoquinol + 2 ADP + 3 H+ + NADH + 2 phosphate in the cytoplasm. 2-Octaprenyl-3-methyl-6-methoxy-1,4-benzoquinol hydroxylase (anaerobic) (EC 1.14.13.-), no gene assigned. MetaNetX MNXR69587.
- 2-Octaprenyl-6-methoxyphenol + 2 ATP + 3 H2O + NAD+ => 2-Octaprenyl-6-methoxy-1,4-benzoquinol + 2 ADP + 3 H+ + NADH + 2 phosphate in the cytoplasm. 2-octaprenyl-6-methoxyphenol hydroxylase (anaerobic) (EC 1.14.13.-), no gene assigned.
- 2-Octaprenylphenol + 2 ATP + 3 H2O + NAD+ => 2-Octaprenyl-6-hydroxyphenol + 2 ADP + 3 H+ + NADH + 2 phosphate in the cytoplasm. 2-Octaprenylphenol hydroxylase (anaerobic), no gene assigned. MetaNetX MNXR3981.
- chorismate => Isochorismate in the cytoplasm. Isochorismate Synthase, no gene assigned.
- Isochorismate + Succinic semialdehyde => 2-Succinyl-6-hydroxy-2,4-cyclohexadiene-1-carboxylate + Pyruvate in the cytoplasm. 2-succinyl-6-hydroxy-2,4-cyclohexadiene-1-carboxylate synthase (EC 4.2.99.20), no gene assigned. MetaNetX MNXR4834.
- 2-Succinyl-6-hydroxy-2,4-cyclohexadiene-1-carboxylate => H2O + o-Succinylbenzoate in the cytoplasm. O-succinylbenzoate-CoA synthase (EC 4.2.1.-), no gene assigned. MetaNetX MNXR4945.
- ATP + CoA + o-Succinylbenzoate => AMP + Diphosphate + O-Succinylbenzoyl-CoA in the cytoplasm. o-succinylbenzoate-CoA ligase (EC 6.2.1.26), no gene assigned. MetaNetX MNXR4944.
- O-Succinylbenzoyl-CoA => CoA + 1,4-Dihydroxy-2-naphthoate in the cytoplasm. naphthoate synthase (EC 4.1.3.36), no gene assigned. MetaNetX MNXR3857.
- 1,4-Dihydroxy-2-naphthoate + H+ + all-trans-Octaprenyl diphosphate => 2-Demethylmenaquinol 8 + CO2 + Diphosphate in the cytoplasm. 1,4-dihydroxy-2-naphthoate octaprenyltransferase (EC 2.5.1.74), no gene assigned. MetaNetX MNXR55224.
- 2-Demethylmenaquinol 8 + S-Adenosyl-L-methionine => S-Adenosyl-L-homocysteine + H+ + Menaquinol 8 in the cytoplasm. S-adenosylmethione:2-demthylmenaquinole methyltransferase (menaquinone 8) (EC 2.1.1.163), no gene assigned. MetaNetX MNXR710.